A KEGG organism pathway
Organism: Mycolicibacterium rhodesiae (Prokaryotes > Bacteria > Actinomycetota > Mycolicibacterium) (part 4 of 10)
Projected from a reference pathway through KEGG orthologs, so not all of it need apply to this organism.

Reaction sequence 40
3. Dihydrolipoylprotein <=> Lipoylprotein. Dihydrolipoylprotein + NAD+ <=> Lipoylprotein + NADH + H+ (R03815, EC 1.8.1.4). Catalysed by dihydrolipoyl dehydrogenase: MycrhN_1181.
4. From the substrate of step 2: Glycine + Tetrahydrofolate <=> Ammonia + 5,10-Methylenetetrahydrofolate. Glycine + Tetrahydrofolate + NAD+ <=> 5,10-Methylenetetrahydrofolate + Ammonia + CO2 + NADH + H+ (R01221, EC 1.4.1.27). Catalysed by glycine cleavage system P protein (glycine dehydrogenase): MycrhN_4819; dihydrolipoyl dehydrogenase: MycrhN_1181; glycine cleavage system T protein (aminomethyltransferase): MycrhN_4497; glycine cleavage system H protein: MycrhN_4814.

Reaction sequence 41
1. 3-Methyl-2-oxobutanoic acid + Acetyl-CoA <=> alpha-Isopropylmalate. alpha-Isopropylmalate + CoA <=> Acetyl-CoA + 3-Methyl-2-oxobutanoic acid + H2O (R01213, EC 2.3.3.13). Catalysed by 2-isopropylmalate synthase: MycrhN_2077.
2. alpha-Isopropylmalate => (2R,3S)-3-Isopropylmalate. alpha-Isopropylmalate <=> 2-Isopropylmaleate + H2O (R03968, EC 4.2.1.33). Catalysed by 3-isopropylmalate/(R)-2-methylmalate dehydratase large subunit: MycrhN_5896; 3-isopropylmalate/(R)-2-methylmalate dehydratase small subunit: MycrhN_5895. Then: (2R,3S)-3-Isopropylmalate <=> 2-Isopropylmaleate + H2O (R04001, EC 4.2.1.33). Catalysed by 3-isopropylmalate/(R)-2-methylmalate dehydratase large subunit: MycrhN_5896; 3-isopropylmalate/(R)-2-methylmalate dehydratase small subunit: MycrhN_5895.
3. (2R,3S)-3-Isopropylmalate <=> 4-Methyl-2-oxopentanoate. (2R,3S)-3-Isopropylmalate + NAD+ <=> (2S)-2-Isopropyl-3-oxosuccinate + NADH + H+ (R04426, EC 1.1.1.85). Catalysed by 3-isopropylmalate dehydrogenase: MycrhN_5918. Then: 4-Methyl-2-oxopentanoate + CO2 <=> (2S)-2-Isopropyl-3-oxosuccinate (R01652). Non-enzymatic.

Reaction sequence 42
1. Pyruvate + Thiamin diphosphate => 2-(alpha-Hydroxyethyl)thiamine diphosphate. Pyruvate + Thiamin diphosphate <=> 2-(alpha-Hydroxyethyl)thiamine diphosphate + CO2 (R00014, EC 1.2.4.1, 2.2.1.6). Catalysed by pyruvate dehydrogenase E1 component: MycrhN_4439; acetolactate synthase I/II/III large subunit: MycrhN_0652, MycrhN_2722, MycrhN_5929; acetolactate synthase I/III small subunit: MycrhN_5928.
2. 2-(alpha-Hydroxyethyl)thiamine diphosphate + Enzyme N6-(lipoyl)lysine <=> [Dihydrolipoyllysine-residue acetyltransferase] S-acetyldihydrolipoyllysine + Thiamin diphosphate (R03270, EC 1.2.4.1). Catalysed by pyruvate dehydrogenase E1 component: MycrhN_4439.
3. [Dihydrolipoyllysine-residue acetyltransferase] S-acetyldihydrolipoyllysine => Acetyl-CoA + Enzyme N6-(dihydrolipoyl)lysine. Acetyl-CoA + Enzyme N6-(dihydrolipoyl)lysine <=> CoA + [Dihydrolipoyllysine-residue acetyltransferase] S-acetyldihydrolipoyllysine (R02569, EC 2.3.1.12). Catalysed by pyruvate dehydrogenase E2 component (dihydrolipoyllysine-residue acetyltransferase): MycrhN_4492.
  Alternative to steps 1-3: Pyruvate <=> Acetyl-CoA. Pyruvate + CoA + NAD+ <=> Acetyl-CoA + CO2 + NADH + H+ (R00209, EC 1.2.1.104). Catalysed by pyruvate dehydrogenase E1 component: MycrhN_4439; dihydrolipoyl dehydrogenase: MycrhN_1181; pyruvate dehydrogenase E2 component (dihydrolipoyllysine-residue acetyltransferase): MycrhN_4492. Alternatively: 2 Reduced ferredoxin + Acetyl-CoA + CO2 + 2 H+ <=> 2 Oxidized ferredoxin + Pyruvate + CoA (R01196, EC 1.2.7.1, 1.2.7.11). Catalysed by 2-oxoglutarate/2-oxoacid ferredoxin oxidoreductase subunit alpha: MycrhN_4197; 2-oxoglutarate/2-oxoacid ferredoxin oxidoreductase subunit beta: MycrhN_4198; pyruvate-ferredoxin/flavodoxin oxidoreductase: MycrhN_0030. Alternatively: Pyruvate + CoA + Oxidized flavodoxin <=> Acetyl-CoA + CO2 + Reduced flavodoxin (R10866, EC 1.2.8.1). Catalysed by pyruvate-ferredoxin/flavodoxin oxidoreductase: MycrhN_0030.
4. Enzyme N6-(dihydrolipoyl)lysine <=> Enzyme N6-(lipoyl)lysine. Reaction R07618 (MycrhN_1181), as in step 6 of reaction sequence 3.

Reaction sequence 43
1. D-Glucose 1-phosphate <=> dTDP-glucose. dTTP + D-Glucose 1-phosphate <=> Diphosphate + dTDP-glucose (R02328, EC 2.7.7.24). Catalysed by glucose-1-phosphate thymidylyltransferase: MycrhN_1360.
2. dTDP-glucose <=> dTDP-4-oxo-6-deoxy-D-glucose. dTDP-glucose <=> dTDP-4-oxo-6-deoxy-D-glucose + H2O (R06513, EC 4.2.1.46). Catalysed by dTDP-glucose 4,6-dehydratase: MycrhN_0637.
3. dTDP-4-oxo-6-deoxy-D-glucose <=> dTDP-4-dehydro-beta-L-rhamnose (R06514, EC 5.1.3.13). Catalysed by dTDP-4-dehydrorhamnose 3,5-epimerase: MycrhN_0638.
4. dTDP-4-dehydro-beta-L-rhamnose <=> dTDP-L-rhamnose. dTDP-L-rhamnose + NADP+ <=> dTDP-4-dehydro-beta-L-rhamnose + NADPH + H+ (R02777, EC 1.1.1.133). Catalysed by dTDP-4-dehydrorhamnose reductase: MycrhN_0427.

Reaction sequence 44 (genes listed for only part of it)
1. D-Glucose 1-phosphate <=> UDP-glucose. Reaction R00289 (MycrhN_3350), as in step 3 of reaction sequence 39.
2. UDP-glucose <=> Amylose. UDP-glucose + Amylose <=> UDP + Amylose (R00292, EC 2.4.1.11). Catalysed by glycogen synthase: MycrhN_5960.
3. From the substrate of step 1: D-Glucose 1-phosphate <=> ADP-glucose. ATP + D-Glucose 1-phosphate <=> Diphosphate + ADP-glucose (R00948, EC 2.7.7.27). Catalysed by glucose-1-phosphate adenylyltransferase: MycrhN_3683.
4. ADP-glucose <=> Amylose. Reaction R02421. No gene is listed for this step.
5. Amylose <=> Starch (R02110, EC 2.4.1.18). Catalysed by 1,4-alpha-glucan branching enzyme: MycrhN_3853; 1,4-alpha-glucan branching enzyme: MycrhN_5959.

Reaction sequence 45
1. Octanoyl-[acp] <=> [Lipoyl-carrier protein E2]-N6-octanoyl-L-lysine. Octanoyl-[acp] + Lipoyl-carrier protein E2 <=> [Lipoyl-carrier protein E2]-N6-octanoyl-L-lysine + Acyl-carrier protein (R12427, EC 2.3.1.181). Catalysed by lipoyl(octanoyl) transferase: MycrhN_4490.
2. [Lipoyl-carrier protein E2]-N6-octanoyl-L-lysine <=> Enzyme N6-(dihydrolipoyl)lysine. [Lipoyl-carrier protein E2]-N6-octanoyl-L-lysine + [Fe-S] cluster scaffold protein carrying a [4Fe-4S]2+ cluster + 2 S-Adenosyl-L-methionine + 2 Reduced [2Fe-2S] ferredoxin + 8 H+ <=> Enzyme N6-(dihydrolipoyl)lysine + [Fe-S] cluster scaffold protein + 2 Hydrogen sulfide + 4 Fe2+ + 2 L-Methionine + 2 5'-Deoxyadenosine + 2 Oxidized [2Fe-2S] ferredoxin (R12423, EC 2.8.1.8). Catalysed by lipoyl synthase: MycrhN_4489.
3. From the substrate of step 1: Octanoyl-[acp] <=> [Glycine cleavage system H]-N6-octanoyl-L-lysine. Octanoyl-[acp] + Glycine cleavage system H <=> [Glycine cleavage system H]-N6-octanoyl-L-lysine + Acyl-carrier protein (R12428, EC 2.3.1.181). Catalysed by lipoyl(octanoyl) transferase: MycrhN_4490.
4. [Glycine cleavage system H]-N6-octanoyl-L-lysine <=> Dihydrolipoylprotein. [Glycine cleavage system H]-N6-octanoyl-L-lysine + [Fe-S] cluster scaffold protein carrying a [4Fe-4S]2+ cluster + 2 S-Adenosyl-L-methionine + 2 Reduced [2Fe-2S] ferredoxin + 8 H+ <=> Dihydrolipoylprotein + [Fe-S] cluster scaffold protein + 2 Hydrogen sulfide + 4 Fe2+ + 2 L-Methionine + 2 5'-Deoxyadenosine + 2 Oxidized [2Fe-2S] ferredoxin (R12424, EC 2.8.1.8). Catalysed by lipoyl synthase: MycrhN_4489.

Reaction sequence 46
1. L-Ornithine <=> L-Glutamate 5-semialdehyde. L-Ornithine + 2-Oxoglutarate <=> L-Glutamate 5-semialdehyde + L-Glutamate (R00667, EC 2.6.1.13). Catalysed by ornithine--oxo-acid transaminase: MycrhN_0717.
2. L-Glutamate 5-semialdehyde <=> (S)-1-Pyrroline-5-carboxylate. L-Glutamate 5-semialdehyde <=> (S)-1-Pyrroline-5-carboxylate + H2O (R03314). Non-enzymatic.
3. (S)-1-Pyrroline-5-carboxylate <=> L-Proline. L-Proline + NAD+ <=> (S)-1-Pyrroline-5-carboxylate + NADH + H+ (R01248, EC 1.5.1.2). Catalysed by pyrroline-5-carboxylate reductase: MycrhN_1112. Alternatively: L-Proline + NADP+ <=> (S)-1-Pyrroline-5-carboxylate + NADPH + H+ (R01251, EC 1.5.1.2). Catalysed by pyrroline-5-carboxylate reductase: MycrhN_1112.
4. L-Proline <=> (S)-1-Pyrroline-5-carboxylate. L-Proline + Quinone <=> (S)-1-Pyrroline-5-carboxylate + Hydroquinone (R01253, EC 1.5.5.2). Catalysed by proline dehydrogenase: MycrhN_3663.

Reaction sequence 47
1. 3-Phospho-D-glycerate <=> 3-Phosphonooxypyruvate. 3-Phospho-D-glycerate + NAD+ <=> 3-Phosphonooxypyruvate + NADH + H+ (R01513, EC 1.1.1.95). Catalysed by D-3-phosphoglycerate dehydrogenase / 2-oxoglutarate reductase: MycrhN_0662, MycrhN_5919, MycrhN_6178.
2. 3-Phosphonooxypyruvate <=> O-Phospho-L-serine. O-Phospho-L-serine + 2-Oxoglutarate <=> 3-Phosphonooxypyruvate + L-Glutamate (R04173, EC 2.6.1.52). Catalysed by phosphoserine aminotransferase: MycrhN_2645.
3. O-Phospho-L-serine <=> L-Serine. O-Phospho-L-serine + H2O <=> L-Serine + Orthophosphate (R00582, EC 3.1.3.3). Catalysed by phosphoserine phosphatase: MycrhN_5973.

Reaction sequence 48
1. Dimethylallyl diphosphate + Isopentenyl diphosphate <=> Geranyl diphosphate. Dimethylallyl diphosphate + Isopentenyl diphosphate <=> Diphosphate + Geranyl diphosphate (R01658, EC 2.5.1.1). Catalysed by geranylgeranyl diphosphate synthase, type I: MycrhN_3654, MycrhN_4538.
2. Geranyl diphosphate + Isopentenyl diphosphate <=> trans,trans-Farnesyl diphosphate. Geranyl diphosphate + Isopentenyl diphosphate <=> Diphosphate + trans,trans-Farnesyl diphosphate (R02003, EC 2.5.1.10). Catalysed by geranylgeranyl diphosphate synthase, type I: MycrhN_3654, MycrhN_4538.
3. trans,trans-Farnesyl diphosphate + Isopentenyl diphosphate <=> Geranylgeranyl diphosphate. trans,trans-Farnesyl diphosphate + Isopentenyl diphosphate <=> Diphosphate + Geranylgeranyl diphosphate (R02061, EC 2.5.1.29). Catalysed by geranylgeranyl diphosphate synthase, type I: MycrhN_3654, MycrhN_4538.

Reaction sequence 49
1. L-Glutamate <=> L-Glutamyl 5-phosphate. ATP + L-Glutamate <=> ADP + L-Glutamyl 5-phosphate (R00239, EC 2.7.2.11). Catalysed by glutamate 5-kinase: MycrhN_4216.
2. L-Glutamyl 5-phosphate <=> L-Glutamate 5-semialdehyde. L-Glutamate 5-semialdehyde + Orthophosphate + NADP+ <=> L-Glutamyl 5-phosphate + NADPH + H+ (R03313, EC 1.2.1.41). Catalysed by glutamate-5-semialdehyde dehydrogenase: MycrhN_4227.
3. L-Glutamate 5-semialdehyde <=> (S)-1-Pyrroline-5-carboxylate. L-Glutamate 5-semialdehyde <=> (S)-1-Pyrroline-5-carboxylate + H2O (R03314). Non-enzymatic.
4. (S)-1-Pyrroline-5-carboxylate <=> L-Proline. Reaction R01251 (MycrhN_1112), as in step 3 of reaction sequence 46.

Reaction sequence 50
1. Propanoyl-CoA <=> (S)-Methylmalonyl-CoA. ATP + Propanoyl-CoA + HCO3- <=> ADP + Orthophosphate + (S)-Methylmalonyl-CoA (R01859, EC 6.4.1.3). Catalysed by acetyl-CoA/propionyl-CoA/long-chain acyl-CoA carboxylase, biotin carboxylase, biotin carboxyl carrier protein: MycrhN_0444; acetyl-CoA/propionyl-CoA carboxylase carboxyl transferase subunit: MycrhN_4433; propionyl-CoA/long-chain acyl-CoA carboxylase carboxyl transferase subunit: MycrhN_0437; acyl-CoA carboxylase epsilon subunit: MycrhN_0438.
2. (S)-Methylmalonyl-CoA <=> (R)-Methylmalonyl-CoA. (R)-Methylmalonyl-CoA <=> (S)-Methylmalonyl-CoA (R02765, EC 5.1.99.1). Catalysed by methylmalonyl-CoA/ethylmalonyl-CoA epimerase: MycrhN_3849.
3. (R)-Methylmalonyl-CoA <=> Succinyl-CoA (R00833, EC 5.4.99.2). Catalysed by methylmalonyl-CoA mutase: MycrhN_5272, MycrhN_5273; methylmalonyl-CoA mutase, N-terminal domain: MycrhN_3894; methylmalonyl-CoA mutase, C-terminal domain: MycrhN_3895.

Reaction sequence 51
1. Nitrate <=> Nitrite. Nitrite + Acceptor + H2O <=> Nitrate + Reduced acceptor (R00798, EC 1.7.99.-). Catalysed by nitrate reductase / nitrite oxidoreductase, alpha subunit: MycrhN_6026; nitrate reductase / nitrite oxidoreductase, beta subunit: MycrhN_6025; nitrate reductase gamma subunit: MycrhN_6023. Alternatively: Nitrate + Hydroquinone <=> Nitrite + Quinone + H2O (R09497, EC 1.7.5.1). Catalysed by nitrate reductase / nitrite oxidoreductase, alpha subunit: MycrhN_6026; nitrate reductase / nitrite oxidoreductase, beta subunit: MycrhN_6025; nitrate reductase gamma subunit: MycrhN_6023.
2. Nitrite <=> Ammonia. Ammonia + 3 NAD+ + 2 H2O <=> Nitrite + 3 NADH + 3 H+ (R00787, EC 1.7.1.15). Catalysed by nitrite reductase (NADH) large subunit: MycrhN_1464; nitrite reductase (NADH) small subunit: MycrhN_1463.

Reaction sequence 52
1. Phthalate <=> Phthalate 3,4-cis-dihydrodiol. Phthalate + Oxygen + NADH + H+ <=> Phthalate 3,4-cis-dihydrodiol + NAD+ (R09227, EC 1.14.12.-). Catalysed by phthalate 3,4-dioxygenase subunit alpha: MycrhN_3142; phthalate 3,4-dioxygenase subunit beta: MycrhN_3143; phthalate 3,4-dioxygenase ferredoxin component: MycrhN_3146; phthalate 3,4-dioxygenase ferredoxin reductase component: MycrhN_3147.
2. Phthalate 3,4-cis-dihydrodiol <=> 3,4-Dihydroxyphthalate. Phthalate 3,4-cis-dihydrodiol + NAD+ <=> 3,4-Dihydroxyphthalate + NADH + H+ (R09228, EC 1.3.1.-). Catalysed by phthalate 3,4-cis-dihydrodiol dehydrogenase: MycrhN_3145.
3. 3,4-Dihydroxyphthalate <=> 3,4-Dihydroxybenzoate. 3,4-Dihydroxyphthalate <=> 3,4-Dihydroxybenzoate + CO2 (R01634, EC 4.1.1.69). Catalysed by 3,4-dihydroxyphthalate decarboxylase: MycrhN_3200.

Reaction sequence 53
1. Phosphatidate <=> CDP-diacylglycerol. CTP + Phosphatidate <=> Diphosphate + CDP-diacylglycerol (R01799, EC 2.7.7.41). Catalysed by phosphatidate cytidylyltransferase: MycrhN_5768, MycrhN_6324.
2. CDP-diacylglycerol <=> Phosphatidylserine. CDP-diacylglycerol + L-Serine <=> CMP + Phosphatidylserine (R01800, EC 2.7.8.8). Catalysed by CDP-diacylglycerol---serine O-phosphatidyltransferase: MycrhN_1219.
3. Phosphatidylserine <=> Phosphatidylethanolamine. Phosphatidylserine <=> Phosphatidylethanolamine + CO2 (R02055, EC 4.1.1.65). Catalysed by phosphatidylserine decarboxylase: MycrhN_1218.

Reaction sequence 54
1. D-Fructose 6-phosphate <=> D-Mannose 6-phosphate. D-Mannose 6-phosphate <=> D-Fructose 6-phosphate (R00772, EC 5.3.1.8). Catalysed by mannose-6-phosphate isomerase: MycrhN_0416.
2. D-Mannose 6-phosphate <=> D-Mannose 1-phosphate (R01818, EC 5.4.2.8). Catalysed by phosphomannomutase: MycrhN_0418, MycrhN_0487.
3. D-Mannose 1-phosphate <=> GDP-mannose. GTP + D-Mannose 1-phosphate <=> Diphosphate + GDP-mannose (R00885, EC 2.7.7.13). Catalysed by mannose-1-phosphate guanylyltransferase: MycrhN_0425.

Reaction sequence 55
1. L-Serine + L-Homocysteine <=> L-Cystathionine. L-Serine + L-Homocysteine <=> L-Cystathionine + H2O (R01290, EC 4.2.1.22). Catalysed by cystathionine beta-synthase: MycrhN_3513.
2. L-Cystathionine <=> L-Cysteine. L-Cystathionine + H2O <=> L-Cysteine + Ammonia + 2-Oxobutanoate (R01001, EC 4.4.1.1). Catalysed by cystathionine gamma-lyase: MycrhN_5889.

Reaction sequence 56
1. Acetyl-CoA <=> Acetyl phosphate. Acetyl-CoA + Orthophosphate <=> CoA + Acetyl phosphate (R00230, EC 2.3.1.8). Catalysed by phosphate acetyltransferase: MycrhN_1270.
2. Acetyl phosphate <=> Acetate. ATP + Acetate <=> ADP + Acetyl phosphate (R00315, EC 2.7.2.1). Catalysed by acetate kinase: MycrhN_1269.

Reaction sequence 57
1. GDP-mannose <=> GDP-4-dehydro-6-deoxy-D-mannose. GDP-mannose <=> GDP-4-dehydro-6-deoxy-D-mannose + H2O (R00888, EC 4.2.1.47). Catalysed by GDPmannose 4,6-dehydratase: MycrhN_0302, MycrhN_4913.
2. GDP-4-dehydro-6-deoxy-D-mannose <=> GDP-L-fucose. GDP-L-fucose + NADP+ <=> GDP-4-dehydro-6-deoxy-D-mannose + NADPH + H+ (R05692, EC 1.1.1.271). Catalysed by GDP-L-fucose synthase: MycrhN_0301, MycrhN_4912.

Reaction sequence 58
1. UDP-glucose <=> UDP-glucuronate. UDP-glucose + H2O + 2 NAD+ <=> UDP-glucuronate + 2 NADH + 2 H+ (R00286, EC 1.1.1.22). Catalysed by UDPglucose 6-dehydrogenase: MycrhN_1365.
2. UDP-glucuronate <=> UDP-D-galacturonate (R01385, EC 5.1.3.6). Catalysed by UDP-glucuronate 4-epimerase: MycrhN_3741, MycrhN_3979.

Reaction sequence 59
1. UDP-glucose <=> UDP-alpha-D-galactose (R00291, EC 5.1.3.2). Catalysed by UDP-glucose 4-epimerase: MycrhN_1109, MycrhN_2168, MycrhN_2596.
2. UDP-alpha-D-galactose <=> UDP-alpha-D-galactofuranose (R00505, EC 5.4.99.9). Catalysed by UDP-galactopyranose mutase: MycrhN_1934.

Reaction sequence 60 (genes listed for only part of it)
1. Acetyl-CoA <=> Malonyl-CoA. Reaction R00742 (MycrhN_0364, MycrhN_0444, MycrhN_4433), as in step 1 of reaction sequence 34.
2. Malonyl-CoA + Acyl-carrier protein <=> Malonyl-[acyl-carrier protein]. Reaction R01626 (MycrhN_0751, MycrhN_4437, MycrhN_4068), as in step 2 of reaction sequence 34.
3. Long-chain acyl-CoA + Malonyl-[acyl-carrier protein] => Long-chain 3-oxoacyl-[acyl-carrier protein]. Reaction R13257. No gene is listed for this step.
4. From the product of step 2: Long-chain acyl-[acyl-carrier protein] + Malonyl-[acyl-carrier protein] => Long-chain 3-oxoacyl-[acyl-carrier protein]. Long-chain acyl-[acyl-carrier protein] + Malonyl-[acyl-carrier protein] <=> Long-chain 3-oxoacyl-[acyl-carrier protein] + CO2 + Acyl-carrier protein (R13258, EC 2.3.1.293). Catalysed by meromycolic acid 3-oxoacyl-[acyl-carrier protein] synthase I: MycrhN_4435.
5. Long-chain 3-oxoacyl-[acyl-carrier protein] => Long-chain (3R)-3-hydroxyacyl-[acyl-carrier protein]. Long-chain (3R)-3-hydroxyacyl-[acyl-carrier protein] + NADP+ <=> Long-chain 3-oxoacyl-[acyl-carrier protein] + NADPH + H+ (R13259, EC 1.1.1.-). Catalysed by meromycolic acid 3-oxoacyl-[acyl-carrier protein] reductase: MycrhN_5281.
6. Long-chain (3R)-3-hydroxyacyl-[acyl-carrier protein] => Long-chain trans-2-enoyl-[acyl-carrier protein]. Long-chain (3R)-3-hydroxyacyl-[acyl-carrier protein] <=> Long-chain trans-2-enoyl-[acyl-carrier protein] + H2O (R13260, EC 4.2.1.-). Catalysed by meromycolic acid (3R)-3-hydroxyacyl-[acyl-carrier protein] dehydratase HadA: MycrhN_0783; meromycolic acid (3R)-3-hydroxyacyl-[acyl-carrier protein] dehydratase HadB: MycrhN_0782; meromycolic acid (3R)-3-hydroxyacyl-[acyl-carrier protein] dehydratase HadAB: MycrhN_1733.
7. Long-chain trans-2-enoyl-[acyl-carrier protein] => Long-chain acyl-[acyl-carrier protein]. Long-chain acyl-[acyl-carrier protein] + NAD+ <=> Long-chain trans-2-enoyl-[acyl-carrier protein] + NADH + H+ (R13261, EC 1.3.1.118). Catalysed by meromycolic acid enoyl-[acyl-carrier protein] reductase: MycrhN_5280.
8. From the product of step 2: Very-long-chain acyl-[acyl-carrier protein] + Malonyl-[acyl-carrier protein] => Very-long-chain 3-oxoacyl-[acyl-carrier protein]. Very-long-chain acyl-[acyl-carrier protein] + Malonyl-[acyl-carrier protein] <=> Very-long-chain 3-oxoacyl-[acyl-carrier protein] + CO2 + Acyl-carrier protein (R13262, EC 2.3.1.293). Catalysed by meromycolic acid 3-oxoacyl-[acyl-carrier protein] synthase I: MycrhN_4435.
9. Very-long-chain 3-oxoacyl-[acyl-carrier protein] => Very-long-chain (3R)-3-hydroxyacyl-[acyl-carrier protein]. Very-long-chain (3R)-3-hydroxyacyl-[acyl-carrier protein] + NADP+ <=> Very-long-chain 3-oxoacyl-[acyl-carrier protein] + NADPH + H+ (R13263, EC 1.1.1.-). Catalysed by meromycolic acid 3-oxoacyl-[acyl-carrier protein] reductase: MycrhN_5281.
10. Very-long-chain (3R)-3-hydroxyacyl-[acyl-carrier protein] => Very-long-chain trans-2-enoyl-[acyl-carrier protein]. Very-long-chain (3R)-3-hydroxyacyl-[acyl-carrier protein] <=> Very-long-chain trans-2-enoyl-[acyl-carrier protein] + H2O (R13264, EC 4.2.1.-). Catalysed by meromycolic acid (3R)-3-hydroxyacyl-[acyl-carrier protein] dehydratase HadA: MycrhN_0783; meromycolic acid (3R)-3-hydroxyacyl-[acyl-carrier protein] dehydratase HadB: MycrhN_0782; meromycolic acid (3R)-3-hydroxyacyl-[acyl-carrier protein] dehydratase HadAB: MycrhN_1733.
11. Very-long-chain trans-2-enoyl-[acyl-carrier protein] => Very-long-chain acyl-[acyl-carrier protein]. Very-long-chain acyl-[acyl-carrier protein] + NAD+ <=> Very-long-chain trans-2-enoyl-[acyl-carrier protein] + NADH + H+ (R13265, EC 1.3.1.118). Catalysed by meromycolic acid enoyl-[acyl-carrier protein] reductase: MycrhN_5280.
12. From the product of step 2: Ultra-long-chain mono-unsaturated acyl-[acyl-carrier protein] + Malonyl-[acyl-carrier protein] <=> Ultra-long-chain mono-unsaturated 3-oxo-fatty acyl-[acyl-carrier protein]. Ultra-long-chain mono-unsaturated acyl-[acyl-carrier protein] + Malonyl-[acyl-carrier protein] <=> Ultra-long-chain mono-unsaturated 3-oxo-fatty acyl-[acyl-carrier protein] + CO2 + Acyl-carrier protein (R13266, EC 2.3.1.293). Catalysed by meromycolic acid 3-oxoacyl-[acyl-carrier protein] synthase I: MycrhN_4435.
13. Ultra-long-chain mono-unsaturated 3-oxo-fatty acyl-[acyl-carrier protein] <=> Ultra-long-chain mono-unsaturated (3R)-3-hydroxyacyl-[acyl-carrier protein]. Ultra-long-chain mono-unsaturated (3R)-3-hydroxyacyl-[acyl-carrier protein] + NADP+ <=> Ultra-long-chain mono-unsaturated 3-oxo-fatty acyl-[acyl-carrier protein] + NADPH + H+ (R13267, EC 1.1.1.-). Catalysed by meromycolic acid 3-oxoacyl-[acyl-carrier protein] reductase: MycrhN_5281.
14. Ultra-long-chain mono-unsaturated (3R)-3-hydroxyacyl-[acyl-carrier protein] <=> Ultra-long-chain mono-unsaturated trans-2-enoyl-[acyl-carrier protein]. Ultra-long-chain mono-unsaturated (3R)-3-hydroxyacyl-[acyl-carrier protein] <=> Ultra-long-chain mono-unsaturated trans-2-enoyl-[acyl-carrier protein] + H2O (R13268, EC 4.2.1.-). Catalysed by meromycolic acid (3R)-3-hydroxyacyl-[acyl-carrier protein] dehydratase HadA: MycrhN_0783; meromycolic acid (3R)-3-hydroxyacyl-[acyl-carrier protein] dehydratase HadB: MycrhN_0782; meromycolic acid (3R)-3-hydroxyacyl-[acyl-carrier protein] dehydratase HadAB: MycrhN_1733.
15. Ultra-long-chain mono-unsaturated trans-2-enoyl-[acyl-carrier protein] <=> Ultra-long-chain mono-unsaturated acyl-[acyl-carrier protein]. Ultra-long-chain mono-unsaturated acyl-[acyl-carrier protein] + NAD+ <=> Ultra-long-chain mono-unsaturated trans-2-enoyl-[acyl-carrier protein] + NADH + H+ (R13269, EC 1.3.1.118). Catalysed by meromycolic acid enoyl-[acyl-carrier protein] reductase: MycrhN_5280.
16. From the product of step 2: Ultra-long-chain di-unsaturated acyl-[acyl-carrier protein] + Malonyl-[acyl-carrier protein] <=> Ultra-long-chain di-unsaturated 3-oxo-fatty acyl-[acyl-carrier protein]. Ultra-long-chain di-unsaturated acyl-[acyl-carrier protein] + Malonyl-[acyl-carrier protein] <=> Ultra-long-chain di-unsaturated 3-oxo-fatty acyl-[acyl-carrier protein] + CO2 + Acyl-carrier protein (R13270, EC 2.3.1.294). Catalysed by meromycolic acid 3-oxoacyl-[acyl-carrier protein] synthase II: MycrhN_0961, MycrhN_4434.
17. Ultra-long-chain di-unsaturated 3-oxo-fatty acyl-[acyl-carrier protein] <=> Ultra-long-chain di-unsaturated (3R)-3-hydroxyacyl-[acyl-carrier protein]. Ultra-long-chain di-unsaturated (3R)-3-hydroxyacyl-[acyl-carrier protein] + NADP+ <=> Ultra-long-chain di-unsaturated 3-oxo-fatty acyl-[acyl-carrier protein] + NADPH + H+ (R13271, EC 1.1.1.-). Catalysed by meromycolic acid 3-oxoacyl-[acyl-carrier protein] reductase: MycrhN_5281.
18. Ultra-long-chain di-unsaturated (3R)-3-hydroxyacyl-[acyl-carrier protein] <=> Ultra-long-chain di-unsaturated trans-2-enoyl-[acyl-carrier protein]. Ultra-long-chain di-unsaturated (3R)-3-hydroxyacyl-[acyl-carrier protein] <=> Ultra-long-chain di-unsaturated trans-2-enoyl-[acyl-carrier protein] + H2O (R13272, EC 4.2.1.-). Catalysed by meromycolic acid (3R)-3-hydroxyacyl-[acyl-carrier protein] dehydratase HadB: MycrhN_0782; meromycolic acid (3R)-3-hydroxyacyl-[acyl-carrier protein] dehydratase HadC: MycrhN_0781; meromycolic acid (3R)-3-hydroxyacyl-[acyl-carrier protein] dehydratase HadD: MycrhN_1107.
19. Ultra-long-chain di-unsaturated trans-2-enoyl-[acyl-carrier protein] <=> Ultra-long-chain di-unsaturated acyl-[acyl-carrier protein]. Ultra-long-chain di-unsaturated acyl-[acyl-carrier protein] + NAD+ <=> Ultra-long-chain di-unsaturated trans-2-enoyl-[acyl-carrier protein] + NADH + H+ (R13273, EC 1.3.1.118). Catalysed by meromycolic acid enoyl-[acyl-carrier protein] reductase: MycrhN_5280.

Reaction sequence 61 (genes listed for only part of it)
1. Acetyl-CoA <=> Pyruvate. Reaction R01196 (MycrhN_4197, MycrhN_4198, MycrhN_0030), as in the alternative to steps 1-3 of reaction sequence 42. Alternatively: Reaction R10866 (MycrhN_0030), as in the alternative to steps 1-3 of reaction sequence 42.
2. Pyruvate <=> Phosphoenolpyruvate. ATP + Pyruvate + H2O <=> AMP + Phosphoenolpyruvate + Orthophosphate (R00199, EC 2.7.9.2). Catalysed by pyruvate, water dikinase: MycrhN_0028.
3. Phosphoenolpyruvate <=> Oxaloacetate. Orthophosphate + Oxaloacetate <=> H2O + Phosphoenolpyruvate + CO2 (R00345, EC 4.1.1.31). Catalysed by phosphoenolpyruvate carboxylase: MycrhN_5330.
  Alternative to steps 2-3: Pyruvate <=> Oxaloacetate. ATP + Pyruvate + HCO3- <=> ADP + Orthophosphate + Oxaloacetate (R00344, EC 6.4.1.1). Catalysed by pyruvate carboxylase: MycrhN_5874.
4. Oxaloacetate <=> (S)-Malate. Reaction R00342 (MycrhN_3713), as in step 10 of reaction sequence 3.
5. (S)-Malate <=> Fumarate. Reaction R01082 (MycrhN_3538), as in step 9 of reaction sequence 3.
6. Fumarate <=> Succinate. Reaction R02164 (MycrhN_0174, MycrhN_0502, MycrhN_1469, MycrhN_3155, MycrhN_0173, MycrhN_0503, MycrhN_1470, MycrhN_0175, MycrhN_0500, MycrhN_0501), as in step 8 of reaction sequence 3.
7. Succinate <=> Succinyl-CoA. Reaction R00405 (MycrhN_3316, MycrhN_3315), as in step 7 of reaction sequence 3.
8. Succinyl-CoA <=> 2-Oxoglutarate. Reaction R01197 (MycrhN_4197, MycrhN_4198), as in the alternative to steps 4-5 of reaction sequence 3.
9. 2-Oxoglutarate <=> Isocitrate. Reaction R00267 (MycrhN_0518), as in step 3 of reaction sequence 3.
10. Isocitrate <=> cis-Aconitate. Reaction R01900 (MycrhN_0168, MycrhN_5289), as in step 2 of reaction sequence 3.
11. cis-Aconitate <=> Citrate. Reaction R01325 (MycrhN_0168, MycrhN_5289), as in step 2 of reaction sequence 3.
12. Citrate <=> (3S)-Citryl-CoA. Reaction R01322. No gene is listed for this step.
13. (3S)-Citryl-CoA <=> Oxaloacetate + Acetyl-CoA. Reaction R00354. No gene is listed for this step.

Reaction sequence 62 (genes listed for only part of it)
1. GTP <=> Formamidopyrimidine nucleoside triphosphate. GTP + H2O <=> Formamidopyrimidine nucleoside triphosphate (R00428, EC 3.5.4.16). Catalysed by GTP cyclohydrolase IA: MycrhN_0180, MycrhN_2193.
2. Formamidopyrimidine nucleoside triphosphate <=> 2,5-Diaminopyrimidine nucleoside triphosphate. Formamidopyrimidine nucleoside triphosphate + H2O <=> 2,5-Diaminopyrimidine nucleoside triphosphate + Formate (R05046, EC 3.5.4.16). Catalysed by GTP cyclohydrolase IA: MycrhN_0180, MycrhN_2193.
3. 2,5-Diaminopyrimidine nucleoside triphosphate <=> 2,5-Diamino-6-(5'-triphosphoryl-3',4'-trihydroxy-2'-oxopentyl)-amino-4-oxopyrimidine (R05048, EC 3.5.4.16). Catalysed by GTP cyclohydrolase IA: MycrhN_0180, MycrhN_2193.
4. 2,5-Diamino-6-(5'-triphosphoryl-3',4'-trihydroxy-2'-oxopentyl)-amino-4-oxopyrimidine <=> 7,8-Dihydroneopterin 3'-triphosphate. 7,8-Dihydroneopterin 3'-triphosphate + H2O <=> 2,5-Diamino-6-(5'-triphosphoryl-3',4'-trihydroxy-2'-oxopentyl)-amino-4-oxopyrimidine (R04639, EC 3.5.4.16). Catalysed by GTP cyclohydrolase IA: MycrhN_0180, MycrhN_2193.
5. 7,8-Dihydroneopterin 3'-triphosphate <=> Dihydroneopterin phosphate. Reaction R04638. No gene is listed for this step.
6. Dihydroneopterin phosphate <=> 7,8-Dihydroneopterin. Reaction R04621. No gene is listed for this step.
7. 7,8-Dihydroneopterin <=> 6-(Hydroxymethyl)-7,8-dihydropterin. 7,8-Dihydroneopterin <=> Glycolaldehyde + 6-(Hydroxymethyl)-7,8-dihydropterin (R03504, EC 4.1.2.25). Catalysed by 7,8-dihydroneopterin aldolase/epimerase/oxygenase: MycrhN_2195.
8. 6-(Hydroxymethyl)-7,8-dihydropterin <=> 6-Hydroxymethyl-7,8-dihydropterin diphosphate. ATP + 6-(Hydroxymethyl)-7,8-dihydropterin <=> AMP + 6-Hydroxymethyl-7,8-dihydropterin diphosphate (R03503, EC 2.7.6.3). Catalysed by 2-amino-4-hydroxy-6-hydroxymethyldihydropteridine diphosphokinase: MycrhN_2196.
9. From the product of step 7: 6-(Hydroxymethyl)-7,8-dihydropterin <=> Dihydropteroate. 6-(Hydroxymethyl)-7,8-dihydropterin + 4-Aminobenzoate <=> Dihydropteroate + H2O (R03066, EC 2.5.1.15). Catalysed by dihydropteroate synthase: MycrhN_2194.

Name of this pathway: Metabolic pathways - Mycolicibacterium rhodesiae
KEGG pathway mrh01100
